L.1528 (cdanielmachado/yeast_36_strains): Porphyrin and chlorophyll metabolism
Organism: Saccharomyces cerevisiae S288C
3 reactions and 5 genes.
The model file names no subsystems; reactions are grouped by the subsystem or pathway that their identifiers have in BiGG, VMH, KEGG or MetaCyc, so a group may be only a fragment of its pathway.

1. Heme O synthase  mitochondrial (HEMEOSm), EC 2.5.1.-
   Farnesyl diphosphate + H2O + Protoheme C34H30FeN4O4 => Heme O C49H56FeN4O5 + Diphosphate  (mitochondria)
   Genes: COX10 [YPL172C]

2. Heme O monooxygenase  mitochondrial (HEMEOMOm)
   Heme O C49H56FeN4O5 + NADH + O2 => H2O + Heme A C49H55FeN4O6 + NAD+  (mitochondria)
   Genes: COX15 [YER141W] and ARH1 [YDR376W] and YAH1 [YPL252C]

3. Sirohydrochlorin dehydrogenase (SHCHD)
   Dihydrosirohydrochlorin + NADP+ => H+ + NADPH + Sirohydrochlorin  (cytosol)
   Genes: MET8 [YBR213W]